# Cardiolipin Biosynthesis CL(i-13:0/a-15:0/i-18:0/a-17:0) (SMP0055805, PW056722)

Organism: Homo sapiens
Category: Disease

## Description
Cardiolipin (CL) is an important component of the inner mitochondrial membrane where it constitutes about 20% of the total lipid composition. It is essential for the optimal function of numerous enzymes that are involved in mitochondrial energy metabolism. (Wikipedia) Cardiolipin biosynthesis occurs mainly in the mitochondria, but there also exists an alternative synthesis route for CDP-diacylglycerol that takes place in the endoplasmic reticulum. This second route may supplement this pathway. All membrane-localized enzymes are coloured dark green in the image. First, dihydroxyacetone phosphate (or glycerone phosphate) from glycolysis is used by the cytosolic enzyme glycerol-3-phosphate dehydrogenase [NAD(+)] to synthesize sn-glycerol 3-phosphate. Second, the mitochondrial outer membrane enzyme glycerol-3-phosphate acyltransferase esterifies an acyl-group to the sn-1 position of sn-glycerol 3-phosphate to form 1-acyl-sn-glycerol 3-phosphate (lysophosphatidic acid or LPA). Third, the enzyme 1-acyl-sn-glycerol-3-phosphate acyltransferase converts LPA into phosphatidic acid (PA or 1,2-diacyl-sn-glycerol 3-phosphate) by esterifying an acyl-group to the sn-2 position of the glycerol backbone. PA is then transferred to the inner mitochondrial membrane to continue cardiolipin synthesis. Fourth, magnesium-dependent phosphatidate cytidylyltransferase catalyzes the conversion of PA into CDP-diacylglycerol. Fifth, CDP-diacylglycerol--glycerol-3-phosphate 3-phosphatidyltransferase synthesizes phosphatidylglycerophosphate (PGP). Sixth, phosphatidylglycerophosphatase and protein-tyrosine phosphatase dephosphorylates PGP to form phosphatidylglycerol (PG). Last, cardiolipin synthase catalyzes the synthesis of cardiolipin by transferring a phosphatidyl group from a second CDP-diacylglycerol to PG. It requires a divalent metal cation cofactor. Newly synthesized cardiolipins undergo remodeling, a process carried out by the enzyme tafazzin. A mutated tafazzin gene disrupts this post-synthetic remodeling and causes Barth syndrome (BTHS), an X-linked human disease (PMID: 16973164). BTHS patients seem to lack acyl specificity and consequently, many potential cardiolipin species can exist (PMID: 16226238).

## Reactions and transport
1. NADH + Dihydroxyacetone phosphate + Hydrogen Ion => NAD + Glycerol 3-phosphate; enzyme: Glycerol-3-phosphate dehydrogenase [NAD(+)], cytoplasmic (GPD1)
2. Isotridecanoyl-CoA + Glycerol 3-phosphate => Coenzyme A + LPA(i-13:0/0:0); enzyme: Glycerol-3-phosphate acyltransferase 1, mitochondrial (GPAM)
3. LPA(i-13:0/0:0) + Anteisopentadecanoyl-CoA => Coenzyme A + PA(i-13:0/a-15:0); enzyme: 1-acyl-sn-glycerol-3-phosphate acyltransferase epsilon (AGPAT5)
4. Cytidine triphosphate + PA(i-13:0/a-15:0) => CDP-DG(i-13:0/a-15:0) + Pyrophosphate; enzyme: Phosphatidate cytidylyltransferase 2 (CDS2); EC 2.7.7.41
5. CDP-DG(i-13:0/a-15:0) + Glycerol 3-phosphate => PGP(i-13:0/a-15:0) + Cytidine monophosphate; enzyme: CDP-diacylglycerol--glycerol-3-phosphate 3-phosphatidyltransferase, mitochondrial (PGS1); EC 2.7.8.5
6. PGP(i-13:0/a-15:0) + Water => PG(i-13:0/a-15:0) + Phosphate; enzyme: Phosphatidylglycerophosphatase and protein-tyrosine phosphatase 1 (PTPMT1)
7. CDP-DG(i-18:0/a-17:0) + PG(i-13:0/a-15:0) => Cytidine monophosphate + CL(i-13:0/a-15:0/i-18:0/a-17:0); enzyme: Cardiolipin synthase (CRLS1)

## Linked pathways
Glycolysis via Dihydroxyacetone phosphate

## Proteins
Phosphatidate cytidylyltransferase 2 (CDS2, O95674); Cardiolipin synthase (CRLS1, Q9UJA2); CDP-diacylglycerol--glycerol-3-phosphate 3-phosphatidyltransferase, mitochondrial (PGS1, Q32NB8); Glycerol-3-phosphate acyltransferase 1, mitochondrial (GPAM, Q9HCL2); Glycerol-3-phosphate dehydrogenase [NAD(+)], cytoplasmic (GPD1, P21695); Phosphatidylglycerophosphatase and protein-tyrosine phosphatase 1 (PTPMT1, Q8WUK0); 1-acyl-sn-glycerol-3-phosphate acyltransferase epsilon (AGPAT5, Q9NUQ2)

## Metabolites
Anteisopentadecanoyl-CoA; CDP-DG(i-13:0/a-15:0); CDP-DG(i-18:0/a-17:0); CL(i-13:0/a-15:0/i-18:0/a-17:0); Coenzyme A; Cytidine monophosphate; Cytidine triphosphate; Dihydroxyacetone phosphate; Glycerol 3-phosphate; Hydrogen Ion; Isotridecanoyl-CoA; LPA(i-13:0/0:0); NAD; NADH; PA(i-13:0/a-15:0); PG(i-13:0/a-15:0); PGP(i-13:0/a-15:0); Phosphate; Pyrophosphate; Water

## References
PMID 16678169, PMID 21173190, PMID 22409430, PMID 18238778, PMID 16460752, PMID 24549054, PMID 7772607, PMID 14702039, PMID 17974005